GEM-MIT1002_DRAM_SEED_model (C-CoMP-STC/GEM-mit1002): Cyanoamino acid metabolism
Organism: Alteromonas macleodii
4 reactions and 4 genes.
The model file names no subsystems; reactions are grouped by the subsystem or pathway that their identifiers have in BiGG, VMH, KEGG or MetaCyc, so a group may be only a fragment of its pathway.

- L-Glutamate + 3-Aminopropiononitrile ⇌ H2O + gamma-Glutamyl-3-aminopropiononitrile in the cytosol_0. gamma-Glutamyl-beta-aminopropiononitrile amidohydrolase (EC 2.3.2.2), encoded by MIT1002_02259 or MIT1002_00538 or MIT1002_00419.
- L-Glutamate + L-3-Cyanoalanine ⇌ H2O + gamma-Glutamyl-beta-cyanoalanine in the cytosol_0. (5-Glutamyl)-peptide:amino-acid 5-glutamyltransferase (EC 2.3.2.2), encoded by MIT1002_02259 or MIT1002_00538 or MIT1002_00419.
- H2O + (R)-Prunasin ⇌ D-Glucose + Mandelonitrile in the cytosol_0. Prunasin beta D glucohydrolase (EC 3.2.1.118), encoded by MIT1002_03840.
- D-Glucose + (R)-Prunasin ⇌ H2O + (R)-Amygdalin in the cytosol_0. amygdalin beta-glucosidase (EC 3.2.1.117), encoded by MIT1002_03840.

Genes: MIT1002_02259, MIT1002_00538, MIT1002_00419, MIT1002_03840